A KEGG organism pathway
Organism: Corynebacterium glutamicum SCgG1 (Prokaryotes > Bacteria > Actinomycetota > Corynebacterium)
Derived from the reference map by orthology, which does not show that the pathway is active here.

[Reaction sequence 1]
1. Pyruvate + Thiamin diphosphate => 2-(alpha-Hydroxyethyl)thiamine diphosphate. Pyruvate + Thiamin diphosphate <=> 2-(alpha-Hydroxyethyl)thiamine diphosphate + CO2 (R00014, EC 1.2.4.1). Catalysed by pyruvate dehydrogenase E1 component: aceE (C624_10860).
2. 2-(alpha-Hydroxyethyl)thiamine diphosphate + Enzyme N6-(lipoyl)lysine <=> [Dihydrolipoyllysine-residue acetyltransferase] S-acetyldihydrolipoyllysine + Thiamin diphosphate (R03270, EC 1.2.4.1). Catalysed by pyruvate dehydrogenase E1 component: aceE.
3. [Dihydrolipoyllysine-residue acetyltransferase] S-acetyldihydrolipoyllysine <=> Acetyl-CoA + Enzyme N6-(dihydrolipoyl)lysine. Acetyl-CoA + Enzyme N6-(dihydrolipoyl)lysine <=> CoA + [Dihydrolipoyllysine-residue acetyltransferase] S-acetyldihydrolipoyllysine (R02569, EC 2.3.1.12). Catalysed by pyruvate dehydrogenase E2 component (dihydrolipoyllysine-residue acetyltransferase): aceF (C624_10685).
  Alternative to steps 1-3: Pyruvate => Acetyl-CoA. Pyruvate + CoA + NAD+ <=> Acetyl-CoA + CO2 + NADH + H+ (R00209, EC 1.2.1.104). Catalysed by pyruvate dehydrogenase E1 component: aceE; dihydrolipoyl dehydrogenase: C624_02200; pyruvate dehydrogenase E2 component (dihydrolipoyllysine-residue acetyltransferase): aceF.
4. Enzyme N6-(dihydrolipoyl)lysine <=> Enzyme N6-(lipoyl)lysine. Enzyme N6-(dihydrolipoyl)lysine + NAD+ <=> Enzyme N6-(lipoyl)lysine + NADH + H+ (R07618, EC 1.8.1.4). Catalysed by dihydrolipoyl dehydrogenase: C624_02200.

[Reaction sequence 2]
1. Acetyl-CoA <=> Acetyl phosphate. Acetyl-CoA + Orthophosphate <=> CoA + Acetyl phosphate (R00230, EC 2.3.1.8). Catalysed by phosphate acetyltransferase: eutD (C624_13525).
2. Acetyl phosphate <=> Acetate. ATP + Acetate <=> ADP + Acetyl phosphate (R00315, EC 2.7.2.1). Catalysed by acetate kinase: C624_13520.

[Reaction sequence 3]
1. Phosphoenolpyruvate + CO2 => Oxaloacetate. Orthophosphate + Oxaloacetate <=> H2O + Phosphoenolpyruvate + CO2 (R00345, EC 4.1.1.31). Catalysed by phosphoenolpyruvate carboxylase: C624_08680.
2. Oxaloacetate <=> (S)-Malate. (S)-Malate + NAD+ <=> Oxaloacetate + NADH + H+ (R00342, EC 1.1.1.37). Catalysed by malate dehydrogenase: C624_11555.

[Further reactions]
  Pyruvate <=> Phosphoenolpyruvate. ATP + Pyruvate + H2O <=> AMP + Phosphoenolpyruvate + Orthophosphate (R00199, EC 2.7.9.2). Catalysed by pyruvate, water dikinase: C624_03375, C624_03380.
  Phosphoenolpyruvate => Pyruvate. ATP + Pyruvate <=> ADP + Phosphoenolpyruvate (R00200, EC 2.7.1.40). Catalysed by pyruvate kinase: C624_10100, C624_14315.
  Acetyl phosphate => Acetate. Acetyl phosphate + H2O <=> Acetate + Orthophosphate (R00317, EC 3.6.1.7). Catalysed by acylphosphatase: C624_10010.
  Acetyl-CoA => Acetoacetyl-CoA. 2 Acetyl-CoA <=> CoA + Acetoacetyl-CoA (R00238, EC 2.3.1.9). Catalysed by acetyl-CoA C-acetyltransferase: C624_11615, C624_15100.
  Acetyl-CoA => (S)-Malate. (S)-Malate + CoA <=> Acetyl-CoA + H2O + Glyoxylate (R00472, EC 2.3.3.9). Catalysed by malate synthase: C624_11310.
  (S)-Malate <=> Pyruvate. (S)-Malate + NAD+ <=> Pyruvate + CO2 + NADH + H+ (R00214, EC 1.1.1.38). Catalysed by malate dehydrogenase (oxaloacetate-decarboxylating): C624_14765.
  Pyruvate => Oxaloacetate. ATP + Pyruvate + HCO3- <=> ADP + Orthophosphate + Oxaloacetate (R00344, EC 6.4.1.1). Catalysed by pyruvate carboxylase: C624_04265.
  Pyruvate => Acetate. Pyruvate + Ubiquinone + H2O <=> Acetate + Ubiquinol + CO2 (R03145, EC 1.2.5.1). Catalysed by pyruvate dehydrogenase (quinone): C624_12820.
  Acetate <=> Acetyl-CoA. Succinyl-CoA + Acetate <=> Acetyl-CoA + Succinate (R10343, EC 2.8.3.18). Catalysed by succinyl-CoA:acetate CoA-transferase: C624_03090, C624_12610.
  Acetyl-CoA => Malonyl-CoA. ATP + Acetyl-CoA + HCO3- <=> ADP + Orthophosphate + Malonyl-CoA (R00742, EC 6.4.1.2). Catalysed by acetyl-CoA/propionyl-CoA/long-chain acyl-CoA carboxylase, biotin carboxylase, biotin carboxyl carrier protein: C624_04320.
  Acetyl-CoA => alpha-Isopropylmalate. alpha-Isopropylmalate + CoA <=> Acetyl-CoA + 3-Methyl-2-oxobutanoic acid + H2O (R01213, EC 2.3.3.13). Catalysed by 2-isopropylmalate synthase: C624_01575.
  Phosphoenolpyruvate => Pyruvate. Nucleoside triphosphate + Pyruvate <=> NDP + Phosphoenolpyruvate (R02320, EC 2.7.1.40). Catalysed by pyruvate kinase: C624_10100, C624_14315.
  Oxaloacetate <=> Phosphoenolpyruvate. GTP + Oxaloacetate <=> GDP + Phosphoenolpyruvate + CO2 (R00431, EC 4.1.1.32). Catalysed by phosphoenolpyruvate carboxykinase (GTP): C624_14040.
  Oxaloacetate <=> Phosphoenolpyruvate. ITP + Oxaloacetate <=> IDP + Phosphoenolpyruvate + CO2 (R00726, EC 4.1.1.32). Catalysed by phosphoenolpyruvate carboxykinase (GTP): C624_14040.
  (S)-Malate <=> Fumarate. (S)-Malate <=> Fumarate + H2O (R01082, EC 4.2.1.2). Catalysed by fumarate hydratase, class II: fumC (C624_05850).
  (S)-Malate <=> Oxaloacetate. (S)-Malate + FAD <=> Oxaloacetate + FADH2 (R01257, EC 1.1.5.4). Catalysed by malate dehydrogenase (quinone): C624_09680.
  (S)-Lactate => Pyruvate. (S)-Lactate + 2 Ferricytochrome c <=> Pyruvate + 2 Ferrocytochrome c + 2 H+ (R00196, EC 1.1.2.3). Catalysed by L-lactate dehydrogenase (cytochrome): C624_14360.
  (S)-Lactate <=> Pyruvate. (S)-Lactate + NAD+ <=> Pyruvate + NADH + H+ (R00703, EC 1.1.1.27). Catalysed by L-lactate dehydrogenase: ldh (C624_14320).
  Ethanol <=> Acetaldehyde. Ethanol + NADP+ <=> Acetaldehyde + NADPH + H+ (R00746, EC 1.1.1.2). Catalysed by alcohol dehydrogenase (NADP+): C624_02030.
  Acetaldehyde <=> Acetate. Acetaldehyde + NAD+ + H2O <=> Acetate + NADH + H+ (R00710, EC 1.2.1.3). Catalysed by aldehyde dehydrogenase (NAD+): C624_00790, C624_00820, C624_03350, C624_11900, C624_13115.
  Acetaldehyde <=> Acetate. Acetaldehyde + NADP+ + H2O <=> Acetate + NADPH + H+ (R00711, EC 1.2.1.-). Catalysed by aldehyde dehydrogenase: C624_13685.
  Ethanol <=> Acetaldehyde. Ethanol + NAD+ <=> Acetaldehyde + NADH + H+ (R00754, EC 1.1.1.1). Catalysed by S-(hydroxymethyl)glutathione dehydrogenase / alcohol dehydrogenase: C624_00825; alcohol dehydrogenase, propanol-preferring: C624_13730.
  (R)-S-Lactoylglutathione => (R)-Lactate. (R)-S-Lactoylglutathione + H2O <=> Glutathione + (R)-Lactate (R01736, EC 3.1.2.6). Catalysed by hydroxyacylglutathione hydrolase: C624_08990.

[Other genes on the map]
  C624_00345: hypothetical protein
  C624_07360: hypothetical protein

The pathway described above: Pyruvate metabolism - Corynebacterium glutamicum SCgG1
KEGG pathway cgs00620
Class: Metabolism > Carbohydrate metabolism

[Modules complete in this genome]
  Phosphate acetyltransferase-acetate kinase pathway, acetyl-CoA => acetate (M00579)
  CAM (Crassulacean acid metabolism), dark (M00168)
  Pyruvate oxidation, pyruvate => acetyl-CoA (M00307)
